One subsystem of AGORA2 Escherichia coli UM146, a genome-scale metabolic model of Escherichia coli UM146, version 2.01: 1135 reactions (part 4 of 6).

- glycine betaine [extracellular space] ⇌ glycine betaine [periplasm]. glycine betaine diffusion extracellular to periplasm, no gene assigned.
- ATP [cytosol] + glycine betaine [periplasm] + H2O [cytosol] → ADP [cytosol] + glycine betaine [cytosol] + H+ [cytosol] + phosphate [cytosol]. Glycine betaine transport via ABC system, periplasmatic, no gene assigned.
- glycine betaine [periplasm] + H+ [periplasm] ⇌ glycine betaine [cytosol] + H+ [cytosol]. Glycine betaine transport via proton symport, reversible, periplasmatic, no gene assigned.
- Glycerol 3-phosphate [extracellular space] ⇌ Glycerol 3-phosphate [periplasm]. Glycerol 3-phosphate diffusion extracellular to periplasm, no gene assigned.
- ATP [cytosol] + Glycerol 3-phosphate [periplasm] + H2O [cytosol] → ADP [cytosol] + Glycerol 3-phosphate [cytosol] + H+ [cytosol] + phosphate [cytosol]. sn-Glycerol 3-phosphate transport via ABC system, periplasmatic (EC 3.6.3.20), no gene assigned.
- Glycerol 3-phosphate [periplasm] + H+ [periplasm] → Glycerol 3-phosphate [cytosol] + H+ [cytosol]. glycerol-3-phosphate transport in via proton symport irreversible, periplasmatic, no gene assigned.
- glycolate [extracellular space] ⇌ glycolate [periplasm]. glycolate diffusion extracellular to periplasm, no gene assigned.
- glycolate [periplasm] + H+ [periplasm] ⇌ glycolate [cytosol] + H+ [cytosol]. glycolate transport via proton symport, reversible, periplasmatic, no gene assigned.
- Gly-Cys [extracellular space] ⇌ Gly-Cys [periplasm]. Gly-Cys diffusion extracellular to periplasm, no gene assigned.
- ATP [cytosol] + Gly-Cys [periplasm] + H2O [cytosol] → ADP [cytosol] + Gly-Cys [cytosol] + H+ [cytosol] + phosphate [cytosol]. Gly-Cys ABC transporter, periplasmatic, no gene assigned.
- Glycerol [extracellular space] ⇌ Glycerol [periplasm]. Glycerol diffusion extracellular to periplasm, no gene assigned.
- Glycerol [cytosol] ⇌ Glycerol [periplasm]. Glycerol Transport via Channel, periplasmatic, no gene assigned.
- Glycyl-L-glutamine [extracellular space] ⇌ Glycyl-L-glutamine [periplasm]. Glycyl-L-glutamine diffusion extracellular to periplasm, no gene assigned.
- ATP [cytosol] + Glycyl-L-glutamine [periplasm] + H2O [cytosol] → ADP [cytosol] + Glycyl-L-glutamine [cytosol] + H+ [cytosol] + phosphate [cytosol]. Glycyl-L-glutamine transport via ABC system, periplasmatic, no gene assigned.
- Glycyl-L-glutamate [extracellular space] ⇌ Glycyl-L-glutamate [periplasm]. Glycyl-L-glutamate diffusion extracellular to periplasm, no gene assigned.
- ATP [cytosol] + Glycyl-L-glutamate [periplasm] + H2O [cytosol] → ADP [cytosol] + Glycyl-L-glutamate [cytosol] + H+ [cytosol] + phosphate [cytosol]. Glycyl-L-glutamate transport via ABC system, periplasmatic, no gene assigned.
- Glycylleucine [extracellular space] ⇌ Glycylleucine [periplasm]. Glycylleucine diffusion extracellular to periplasm, no gene assigned.
- Glycylleucine [periplasm] + H+ [periplasm] → Glycylleucine [cytosol] + H+ [cytosol]. Transport of Glycylleucine by the Apical Pept1 Amino Acid Transporters, periplasmatic, no gene assigned.
- Glycyl-L-methionine [extracellular space] ⇌ Glycyl-L-methionine [periplasm]. Glycyl-L-methionine diffusion extracellular to periplasm, no gene assigned.
- ATP [cytosol] + Glycyl-L-methionine [periplasm] + H2O [cytosol] → ADP [cytosol] + Glycyl-L-methionine [cytosol] + H+ [cytosol] + phosphate [cytosol]. Glycyl-L-methionine transport via ABC system, periplasmatic, no gene assigned.
- Glycylphenylalanine [extracellular space] ⇌ Glycylphenylalanine [periplasm]. Glycylphenylalanine diffusion extracellular to periplasm, no gene assigned.
- ATP [cytosol] + Glycylphenylalanine [periplasm] + H2O [cytosol] → ADP [cytosol] + Glycylphenylalanine [cytosol] + H+ [cytosol] + phosphate [cytosol]. Glycyl-L-phenylalanine transport via ABC system, periplasmatic, no gene assigned.
- Glycylproline [extracellular space] ⇌ Glycylproline [periplasm]. Glycylproline diffusion extracellular to periplasm, no gene assigned.
- ATP [cytosol] + Glycylproline [periplasm] + H2O [cytosol] → ADP [cytosol] + Glycylproline [cytosol] + H+ [cytosol] + phosphate [cytosol]. Glycyl-L-proline transport via ABC system, periplasmatic, no gene assigned.
- Glycyl-L-tyrosine [extracellular space] ⇌ Glycyl-L-tyrosine [periplasm]. Glycyl-L-tyrosine diffusion extracellular to periplasm, no gene assigned.
- ATP [cytosol] + Glycyl-L-tyrosine [periplasm] + H2O [cytosol] → ADP [cytosol] + Glycyl-L-tyrosine [cytosol] + H+ [cytosol] + phosphate [cytosol]. Glycyl-L-tyrosine transport via ABC system, periplasmatic, no gene assigned.
- Glycine [extracellular space] ⇌ Glycine [periplasm]. Glycine diffusion extracellular to periplasm, no gene assigned.
- Glycine [periplasm] + H+ [periplasm] ⇌ Glycine [cytosol] + H+ [cytosol]. Glycine Reversible Transport via Proton Symport, periplasmatic, no gene assigned.
- Gemfibrozil 1-O-Beta-Glucuronide [extracellular space] ⇌ Gemfibrozil 1-O-Beta-Glucuronide [periplasm]. Gemfibrozil 1-O-Beta-Glucuronide diffusion extracellular to periplasm, no gene assigned.
- Gemfibrozil 1-O-Beta-Glucuronide [periplasm] + H+ [periplasm] → Gemfibrozil 1-O-Beta-Glucuronide [cytosol] + H+ [cytosol]. Glucuronate transport in via proton symport Gemfibrozil 1-O-Beta-Glucuronide, periplasmatic, no gene assigned.
- M3 Glucuronide [extracellular space] ⇌ M3 Glucuronide [periplasm]. M3 Glucuronide diffusion extracellular to periplasm, no gene assigned.
- M3 Glucuronide [periplasm] + H+ [periplasm] → M3 Glucuronide [cytosol] + H+ [cytosol]. Glucuronate transport in via proton symport M3 Glucuronide, periplasmatic, no gene assigned.
- Gemfibrozil M3 (Benzoic Acid Metabolite) [cytosol] → Gemfibrozil M3 (Benzoic Acid Metabolite) [periplasm]. beta-glucuronidase reaction product export Gemfibrozil M3 (Benzoic Acid Metabolite), periplasmatic, no gene assigned.
- Gemfibrozil M3 (Benzoic Acid Metabolite) [extracellular space] ⇌ Gemfibrozil M3 (Benzoic Acid Metabolite) [periplasm]. Gemfibrozil M3 (Benzoic Acid Metabolite) diffusion extracellular to periplasm, no gene assigned.
- M2 Glucuronide [extracellular space] ⇌ M2 Glucuronide [periplasm]. M2 Glucuronide diffusion extracellular to periplasm, no gene assigned.
- M2 Glucuronide [periplasm] + H+ [periplasm] → M2 Glucuronide [cytosol] + H+ [cytosol]. Glucuronate transport in via proton symport M2 Glucuronide, periplasmatic, no gene assigned.
- Gemfibrozil M2 (Benzyl Alcohol Metabolite) [cytosol] → Gemfibrozil M2 (Benzyl Alcohol Metabolite) [periplasm]. beta-glucuronidase reaction product export Gemfibrozil M2 (Benzyl Alcohol Metabolite), periplasmatic, no gene assigned.
- Gemfibrozil M2 (Benzyl Alcohol Metabolite) [extracellular space] ⇌ Gemfibrozil M2 (Benzyl Alcohol Metabolite) [periplasm]. Gemfibrozil M2 (Benzyl Alcohol Metabolite) diffusion extracellular to periplasm, no gene assigned.
- M1 Glucuronide [extracellular space] ⇌ M1 Glucuronide [periplasm]. M1 Glucuronide diffusion extracellular to periplasm, no gene assigned.
- M1 Glucuronide [periplasm] + H+ [periplasm] → M1 Glucuronide [cytosol] + H+ [cytosol]. Glucuronate transport in via proton symport M1 Glucuronide, periplasmatic, no gene assigned.
- Gemfibrozil M1 (4-Ring Hydroxylated Metabolite) [cytosol] → Gemfibrozil M1 (4-Ring Hydroxylated Metabolite) [periplasm]. beta-glucuronidase reaction product export Gemfibrozil M1 (4-Ring Hydroxylated Metabolite), periplasmatic, no gene assigned.
- Gemfibrozil M1 (4-Ring Hydroxylated Metabolite) [extracellular space] ⇌ Gemfibrozil M1 (4-Ring Hydroxylated Metabolite) [periplasm]. Gemfibrozil M1 (4-Ring Hydroxylated Metabolite) diffusion extracellular to periplasm, no gene assigned.
- Gemfibrozil [cytosol] → Gemfibrozil [periplasm]. beta-glucuronidase reaction product export Gemfibrozil, periplasmatic, no gene assigned.
- Gemfibrozil [extracellular space] ⇌ Gemfibrozil [periplasm]. Gemfibrozil diffusion extracellular to periplasm, no gene assigned.
- Guanosine [extracellular space] ⇌ Guanosine [periplasm]. Guanosine diffusion extracellular to periplasm, no gene assigned.
- Guanosine [periplasm] + H+ [periplasm] ⇌ Guanosine [cytosol] + H+ [cytosol]. Guanosine Transport in via Proton Symport Reversible, periplasmatic, no gene assigned.
- glucuronide-thiomethyl-acetaminophen conjugate [extracellular space] ⇌ glucuronide-thiomethyl-acetaminophen conjugate [periplasm]. glucuronide-thiomethyl-acetaminophen conjugate diffusion extracellular to periplasm, no gene assigned.
- glucuronide-thiomethyl-acetaminophen conjugate [periplasm] + H+ [periplasm] → glucuronide-thiomethyl-acetaminophen conjugate [cytosol] + H+ [cytosol]. Glucuronate transport in via proton symport glucuronide-thiomethyl-acetaminophen conjugate, periplasmatic, no gene assigned.
- H2O [extracellular space] ⇌ H2O [periplasm]. Water diffusion extracellular to periplasm, no gene assigned.
- H2O [periplasm] ⇌ H2O [cytosol]. H2O Transport via Diffusion, periplasmatic, no gene assigned.
- Hydrogen [cytosol] ⇌ Hydrogen [periplasm]. hydrogen transport, periplasmatic, no gene assigned.
- Hydrogen [extracellular space] ⇌ Hydrogen [periplasm]. Hydrogen diffusion extracellular to periplasm, no gene assigned.
- Hexadecanoate (n-C16:0) [extracellular space] ⇌ Hexadecanoate (n-C16:0) [periplasm]. Hexadecanoate (n-C16:0) diffusion extracellular to periplasm, no gene assigned.
- H+ [periplasm] + Hexadecanoate (n-C16:0) [periplasm] → H+ [cytosol] + Hexadecanoate (n-C16:0) [cytosol]. Hexadecanoate transport via proton symport, periplasmatic, no gene assigned.
- hexanesulfonate [extracellular space] ⇌ hexanesulfonate [periplasm]. hexanesulfonate diffusion extracellular to periplasm, no gene assigned.
- ATP [cytosol] + H2O [cytosol] + hexanesulfonate [periplasm] → ADP [cytosol] + H+ [cytosol] + hexanesulfonate [cytosol] + phosphate [cytosol]. hexanesulfonate transport via ABC system, periplasmatic, no gene assigned.
- ATP [cytosol] + H2O [cytosol] + Hg2+ [cytosol] → ADP [cytosol] + H+ [cytosol] + Hg2+ [periplasm] + phosphate [cytosol]. Mercury (Hg+2) ABC transporter, periplasmatic, no gene assigned.
- Hg2+ [extracellular space] ⇌ Hg2+ [periplasm]. Hg2+ diffusion extracellular to periplasm, no gene assigned.
- L-histidine [extracellular space] ⇌ L-histidine [periplasm]. L-histidine diffusion extracellular to periplasm, no gene assigned.
- L-histidine [cytosol] ⇌ L-histidine [periplasm]. Transport of L-Histidine by Y+ Transporter, periplasmatic, no gene assigned.
- ATP [cytosol] + H2O [cytosol] + L-histidine [periplasm] → ADP [cytosol] + H+ [cytosol] + L-histidine [cytosol] + phosphate [cytosol]. L-histidine transport via ABC system, periplasmatic (EC 3.6.3.21), no gene assigned.
- H+ [periplasm] + L-histidine [periplasm] → H+ [cytosol] + L-histidine [cytosol]. L histidine transport in via proton symport, periplasmatic, no gene assigned.
- Hesperetin 3,7-Diglucuronide [extracellular space] ⇌ Hesperetin 3,7-Diglucuronide [periplasm]. Hesperetin 3,7-Diglucuronide diffusion extracellular to periplasm, no gene assigned.
- H+ [periplasm] + Hesperetin 3,7-Diglucuronide [periplasm] → H+ [cytosol] + Hesperetin 3,7-Diglucuronide [cytosol]. Glucuronate transport in via proton symport Hesperetin 3 7-Diglucuronide, periplasmatic, no gene assigned.
- Hesperetin 3-O-Glucuronide 7-Sulfate [extracellular space] ⇌ Hesperetin 3-O-Glucuronide 7-Sulfate [periplasm]. Hesperetin 3-O-Glucuronide 7-Sulfate diffusion extracellular to periplasm, no gene assigned.
- H+ [periplasm] + Hesperetin 3-O-Glucuronide 7-Sulfate [periplasm] → H+ [cytosol] + Hesperetin 3-O-Glucuronide 7-Sulfate [cytosol]. Glucuronate transport in via proton symport Hesperetin 3-O-Glucuronide 7-Sulfate, periplasmatic, no gene assigned.
- Hesperetin 3-O-Glucuronide (Aglycone Of Hesperidin) [extracellular space] ⇌ Hesperetin 3-O-Glucuronide (Aglycone Of Hesperidin) [periplasm]. Hesperetin 3-O-Glucuronide (Aglycone Of Hesperidin) diffusion extracellular to periplasm, no gene assigned.
- H+ [periplasm] + Hesperetin 3-O-Glucuronide (Aglycone Of Hesperidin) [periplasm] → H+ [cytosol] + Hesperetin 3-O-Glucuronide (Aglycone Of Hesperidin) [cytosol]. Glucuronate transport in via proton symport Hesperetin 3-O-Glucuronide (Aglycone Of Hesperidin), periplasmatic, no gene assigned.
- Hesperetin 3-O-Glucuronide (Aglycone Of Hesperidin) [cytosol] → Hesperetin 3-O-Glucuronide (Aglycone Of Hesperidin) [periplasm]. beta-glucuronidase reaction product export Hesperetin 3-O-Glucuronide (Aglycone Of Hesperidin), periplasmatic, no gene assigned.
- Hesperetin 3-O-Sulfate [cytosol] → Hesperetin 3-O-Sulfate [periplasm]. beta-glucuronidase reaction product export Hesperetin 3-O-Sulfate, periplasmatic, no gene assigned.
- Hesperetin 3-O-Sulfate [extracellular space] ⇌ Hesperetin 3-O-Sulfate [periplasm]. Hesperetin 3-O-Sulfate diffusion extracellular to periplasm, no gene assigned.
- Hesperetin 7-O-Glucuronide 3-Sulfate [extracellular space] ⇌ Hesperetin 7-O-Glucuronide 3-Sulfate [periplasm]. Hesperetin 7-O-Glucuronide 3-Sulfate diffusion extracellular to periplasm, no gene assigned.
- H+ [periplasm] + Hesperetin 7-O-Glucuronide 3-Sulfate [periplasm] → H+ [cytosol] + Hesperetin 7-O-Glucuronide 3-Sulfate [cytosol]. Glucuronate transport in via proton symport Hesperetin 7-O-Glucuronide 3-Sulfate, periplasmatic, no gene assigned.
- Hesperetin 7-O-Glucuronide (Aglycone Of Hesperidin) [extracellular space] ⇌ Hesperetin 7-O-Glucuronide (Aglycone Of Hesperidin) [periplasm]. Hesperetin 7-O-Glucuronide (Aglycone Of Hesperidin) diffusion extracellular to periplasm, no gene assigned.
- H+ [periplasm] + Hesperetin 7-O-Glucuronide (Aglycone Of Hesperidin) [periplasm] → H+ [cytosol] + Hesperetin 7-O-Glucuronide (Aglycone Of Hesperidin) [cytosol]. Glucuronate transport in via proton symport Hesperetin 7-O-Glucuronide (Aglycone Of Hesperidin), periplasmatic, no gene assigned.
- Hesperetin 7-O-Glucuronide (Aglycone Of Hesperidin) [cytosol] → Hesperetin 7-O-Glucuronide (Aglycone Of Hesperidin) [periplasm]. beta-glucuronidase reaction product export Hesperetin 7-O-Glucuronide (Aglycone Of Hesperidin), periplasmatic, no gene assigned.
- Hesperetin 7-O-Sulfate [cytosol] → Hesperetin 7-O-Sulfate [periplasm]. beta-glucuronidase reaction product export Hesperetin 7-O-Sulfate, periplasmatic, no gene assigned.
- Hesperetin 7-O-Sulfate [extracellular space] ⇌ Hesperetin 7-O-Sulfate [periplasm]. Hesperetin 7-O-Sulfate diffusion extracellular to periplasm, no gene assigned.
- Hesperetin [cytosol] → Hesperetin [periplasm]. beta-glucuronidase reaction product export Hesperetin, periplasmatic, no gene assigned.
- Hesperetin [extracellular space] ⇌ Hesperetin [periplasm]. Hesperetin diffusion extracellular to periplasm, no gene assigned.
- Hypoxanthine [extracellular space] ⇌ Hypoxanthine [periplasm]. Hypoxanthine diffusion extracellular to periplasm, no gene assigned.
- Hypoxanthine [periplasm] → Hypoxanthine [cytosol]. Hypoxanthine transport irreversible, periplasmatic, no gene assigned.
- H+ [extracellular space] ⇌ H+ [periplasm]. proton diffusion extracellular to periplasm, no gene assigned.
- ibuprofen acyl glucuronide [extracellular space] ⇌ ibuprofen acyl glucuronide [periplasm]. ibuprofen acyl glucuronide diffusion extracellular to periplasm, no gene assigned.
- H+ [periplasm] + ibuprofen acyl glucuronide [periplasm] → H+ [cytosol] + ibuprofen acyl glucuronide [cytosol]. Glucuronate transport in via proton symport ibuprofen acyl glucuronide, periplasmatic, no gene assigned.
- ibuprofen-S [cytosol] → ibuprofen-S [periplasm]. beta-glucuronidase reaction product export ibuprofen-S, periplasmatic, no gene assigned.
- ibuprofen-S [extracellular space] ⇌ ibuprofen-S [periplasm]. ibuprofen-S diffusion extracellular to periplasm, no gene assigned.
- L-Idonate [extracellular space] ⇌ L-Idonate [periplasm]. L-Idonate diffusion extracellular to periplasm, no gene assigned.
- H+ [periplasm] + L-Idonate [periplasm] ⇌ H+ [cytosol] + L-Idonate [cytosol]. L-idonate transport via proton symport, reversible, periplasmatic (EC 3.6.3), no gene assigned.
- L-isoleucine [extracellular space] ⇌ L-isoleucine [periplasm]. L-isoleucine diffusion extracellular to periplasm, no gene assigned.
- ATP [cytosol] + H2O [cytosol] + L-isoleucine [periplasm] → ADP [cytosol] + H+ [cytosol] + L-isoleucine [cytosol] + phosphate [cytosol]. L-isoleucine transport via ABC system, periplasmatic, no gene assigned.
- H+ [periplasm] + L-isoleucine [periplasm] ⇌ H+ [cytosol] + L-isoleucine [cytosol]. L-isoleucine reversible transport via proton symport, periplasmatic, no gene assigned.
- Indomethacin Glucuronide [extracellular space] ⇌ Indomethacin Glucuronide [periplasm]. Indomethacin Glucuronide diffusion extracellular to periplasm, no gene assigned.
- H+ [periplasm] + Indomethacin Glucuronide [periplasm] → H+ [cytosol] + Indomethacin Glucuronide [cytosol]. Glucuronate transport in via proton symport Indomethacin Glucuronide, periplasmatic, no gene assigned.
- Indomethacin [cytosol] → Indomethacin [periplasm]. beta-glucuronidase reaction product export Indomethacin, periplasmatic, no gene assigned.
- Indomethacin [extracellular space] ⇌ Indomethacin [periplasm]. Indomethacin diffusion extracellular to periplasm, no gene assigned.
- indole-3-acetate [extracellular space] ⇌ indole-3-acetate [periplasm]. indole-3-acetate diffusion extracellular to periplasm, no gene assigned.
- H+ [periplasm] + indole-3-acetate [periplasm] ⇌ H+ [cytosol] + indole-3-acetate [cytosol]. Indole-3-acetate transport in via proton symport reversible, periplasmatic, no gene assigned.
- Indole [extracellular space] ⇌ Indole [periplasm]. Indole diffusion extracellular to periplasm, no gene assigned.
- H+ [periplasm] + Indole [periplasm] ⇌ H+ [cytosol] + Indole [cytosol]. Indole transport via proton symport, reversible, periplasmatic, no gene assigned.
- Inosine [extracellular space] ⇌ Inosine [periplasm]. Inosine diffusion extracellular to periplasm, no gene assigned.
- H+ [periplasm] + Inosine [periplasm] ⇌ H+ [cytosol] + Inosine [cytosol]. Inosine Transport in via Proton Symport, Reversible, periplasmatic, no gene assigned.
- Indanyl Glucuronide M1 [extracellular space] ⇌ Indanyl Glucuronide M1 [periplasm]. Indanyl Glucuronide M1 diffusion extracellular to periplasm, no gene assigned.
- H+ [periplasm] + Indanyl Glucuronide M1 [periplasm] → H+ [cytosol] + Indanyl Glucuronide M1 [cytosol]. Glucuronate transport in via proton symport Indanyl Glucuronide M1, periplasmatic, no gene assigned.
- Indinavir [cytosol] → Indinavir [periplasm]. beta-glucuronidase reaction product export Indinavir, periplasmatic, no gene assigned.
- Indinavir [extracellular space] ⇌ Indinavir [periplasm]. Indinavir diffusion extracellular to periplasm, no gene assigned.
- Isethionic acid [extracellular space] ⇌ Isethionic acid [periplasm]. Isethionic acid diffusion extracellular to periplasm, no gene assigned.
- ATP [cytosol] + H2O [cytosol] + Isethionic acid [periplasm] → ADP [cytosol] + H+ [cytosol] + Isethionic acid [cytosol] + phosphate [cytosol]. isethionate transport via ABC system, periplasmatic, no gene assigned.
- Isoniazid [extracellular space] ⇌ Isoniazid [periplasm]. Isoniazid diffusion extracellular to periplasm, no gene assigned.
- Isoniazid [periplasm] ⇌ Isoniazid [cytosol]. Isoniazid permease, periplasmatic, no gene assigned.
- Isosorbide 5-Mononitrate 2-Beta-D-Glucuronide [extracellular space] ⇌ Isosorbide 5-Mononitrate 2-Beta-D-Glucuronide [periplasm]. Isosorbide 5-Mononitrate 2-Beta-D-Glucuronide diffusion extracellular to periplasm, no gene assigned.
- H+ [periplasm] + Isosorbide 5-Mononitrate 2-Beta-D-Glucuronide [periplasm] → H+ [cytosol] + Isosorbide 5-Mononitrate 2-Beta-D-Glucuronide [cytosol]. Glucuronate transport in via proton symport Isosorbide 5-Mononitrate 2-Beta-D-Glucuronide, periplasmatic, no gene assigned.
- Isosorbide 5-Mononitrate [cytosol] → Isosorbide 5-Mononitrate [periplasm]. beta-glucuronidase reaction product export Isosorbide 5-Mononitrate, periplasmatic, no gene assigned.
- Isosorbide 5-Mononitrate [extracellular space] ⇌ Isosorbide 5-Mononitrate [periplasm]. Isosorbide 5-Mononitrate  diffusion extracellular to periplasm, no gene assigned.
- Ketoprofen Glucuronide [extracellular space] ⇌ Ketoprofen Glucuronide [periplasm]. Ketoprofen Glucuronide diffusion extracellular to periplasm, no gene assigned.
- H+ [periplasm] + Ketoprofen Glucuronide [periplasm] → H+ [cytosol] + Ketoprofen Glucuronide [cytosol]. Glucuronate transport in via proton symport Ketoprofen Glucuronide, periplasmatic, no gene assigned.
- Ketoprofen (2-(3-Benzoylphenyl)Propionic Acid) [cytosol] → Ketoprofen (2-(3-Benzoylphenyl)Propionic Acid) [periplasm]. beta-glucuronidase reaction product export Ketoprofen (2-(3-Benzoylphenyl)Propionic Acid), periplasmatic, no gene assigned.
- Ketoprofen (2-(3-Benzoylphenyl)Propionic Acid) [extracellular space] ⇌ Ketoprofen (2-(3-Benzoylphenyl)Propionic Acid) [periplasm]. Ketoprofen (2-(3-Benzoylphenyl)Propionic Acid) diffusion extracellular to periplasm, no gene assigned.
- potassium [extracellular space] ⇌ potassium [periplasm]. potassium diffusion extracellular to periplasm, no gene assigned.
- potassium [periplasm] ⇌ potassium [cytosol]. potassium transport via uniport reversible (facilitated diffusion), periplasmatic, no gene assigned.
- H+ [periplasm] + potassium [cytosol] → H+ [cytosol] + potassium [periplasm]. potassium proton antiporter irreversible, periplasmatic, no gene assigned.
- Lactulose [extracellular space] ⇌ Lactulose [periplasm]. Lactulose diffusion extracellular to periplasm, no gene assigned.
- H+ [periplasm] + Lactulose [periplasm] ⇌ H+ [cytosol] + Lactulose [cytosol]. Lactulose transport via proton symport, periplasmatic, no gene assigned.
- D-lactate [extracellular space] ⇌ D-lactate [periplasm]. D-lactate diffusion extracellular to periplasm, no gene assigned.
- H+ [periplasm] + D-lactate [periplasm] ⇌ H+ [cytosol] + D-lactate [cytosol]. D-Lactate Transport via Proton Symport, periplasmatic, no gene assigned.
- L-lactate [extracellular space] ⇌ L-lactate [periplasm]. L-lactate diffusion extracellular to periplasm, no gene assigned.
- H+ [periplasm] + L-lactate [periplasm] ⇌ H+ [cytosol] + L-lactate [cytosol]. L-Lactate Reversible Transport via Proton Symport, periplasmatic, no gene assigned.
- Lactose [extracellular space] ⇌ Lactose [periplasm]. Lactose diffusion extracellular to periplasm, no gene assigned.
- ATP [cytosol] + H2O [cytosol] + Lactose [periplasm] → ADP [cytosol] + H+ [cytosol] + Lactose [cytosol] + phosphate [cytosol]. lactose transport via ABC system (import), periplasmatic, no gene assigned.
- H+ [periplasm] + Lactose [periplasm] ⇌ H+ [cytosol] + Lactose [cytosol]. Lactose transport via proton symport, periplasmatic, no gene assigned.
- L-cysteate(1-) [extracellular space] ⇌ L-cysteate(1-) [periplasm]. L-cysteate(1-) diffusion extracellular to periplasm, no gene assigned.
- L-cysteate(1-) [periplasm] + ATP [cytosol] + H2O [cytosol] → L-cysteate(1-) [cytosol] + ADP [cytosol] + H+ [cytosol] + phosphate [cytosol]. L-cysteate transport via ABC system, periplasmatic, no gene assigned.
- L-leucine [extracellular space] ⇌ L-leucine [periplasm]. L-leucine diffusion extracellular to periplasm, no gene assigned.
- ATP [cytosol] + H2O [cytosol] + L-leucine [periplasm] → ADP [cytosol] + H+ [cytosol] + L-leucine [cytosol] + phosphate [cytosol]. L-leucine transport via ABC system, periplasmatic, no gene assigned.
- H+ [periplasm] + L-leucine [periplasm] ⇌ H+ [cytosol] + L-leucine [cytosol]. L-leucine reversible transport via proton symport, periplasmatic, no gene assigned.
- Losartan-E3174/ losartan-M6 [cytosol] → Losartan-E3174/ losartan-M6 [periplasm]. beta-glucuronidase reaction product export Losartan-E3174/ losartan-M6, periplasmatic, no gene assigned.
- Losartan-E3174/ losartan-M6 [extracellular space] ⇌ Losartan-E3174/ losartan-M6 [periplasm]. Losartan-E3174/ losartan-M6 diffusion extracellular to periplasm, no gene assigned.
- Losartan-N1-glucuronide [extracellular space] ⇌ Losartan-N1-glucuronide [periplasm]. Losartan-N1-glucuronide diffusion extracellular to periplasm, no gene assigned.
- H+ [periplasm] + Losartan-N1-glucuronide [periplasm] → H+ [cytosol] + Losartan-N1-glucuronide [cytosol]. Glucuronate transport in via proton symport Losartan-N1-glucuronide, periplasmatic, no gene assigned.
- Losartan-M4 (glucuronide derivative) [extracellular space] ⇌ Losartan-M4 (glucuronide derivative) [periplasm]. Losartan-M4 (glucuronide derivative) diffusion extracellular to periplasm, no gene assigned.
- H+ [periplasm] + Losartan-M4 (glucuronide derivative) [periplasm] → H+ [cytosol] + Losartan-M4 (glucuronide derivative) [cytosol]. Glucuronate transport in via proton symport Losartan-M4 (glucuronide derivative), periplasmatic, no gene assigned.
- Losartan-N2-glucuronide / Losartan-M7 [extracellular space] ⇌ Losartan-N2-glucuronide / Losartan-M7 [periplasm]. Losartan-N2-glucuronide / Losartan-M7 diffusion extracellular to periplasm, no gene assigned.
- H+ [periplasm] + Losartan-N2-glucuronide / Losartan-M7 [periplasm] → H+ [cytosol] + Losartan-N2-glucuronide / Losartan-M7 [cytosol]. Glucuronate transport in via proton symport Losartan-N2-glucuronide / Losartan-M7, periplasmatic, no gene assigned.
- Losartan [cytosol] → Losartan [periplasm]. beta-glucuronidase reaction product export Losartan, periplasmatic, no gene assigned.
- Losartan [extracellular space] ⇌ Losartan [periplasm]. Losartan diffusion extracellular to periplasm, no gene assigned.
- Maltohexaose [extracellular space] ⇌ Maltohexaose [periplasm]. Maltohexaose diffusion extracellular to periplasm, no gene assigned.
- ATP [cytosol] + H2O [cytosol] + Maltohexaose [periplasm] → ADP [cytosol] + H+ [cytosol] + Maltohexaose [cytosol] + phosphate [cytosol]. maltohexaose transport via ABC system, periplasmatic, no gene assigned.
- maltotriose [extracellular space] ⇌ maltotriose [periplasm]. maltotriose diffusion extracellular to periplasm, no gene assigned.
- ATP [cytosol] + H2O [cytosol] + maltotriose [periplasm] → ADP [cytosol] + H+ [cytosol] + maltotriose [cytosol] + phosphate [cytosol]. Maltotriose transport via ABC system, periplasmatic (EC 3.6.3), no gene assigned.
- Maltose [extracellular space] ⇌ Maltose [periplasm]. Maltose diffusion extracellular to periplasm, no gene assigned.
- ATP [cytosol] + H2O [cytosol] + Maltose [periplasm] → ADP [cytosol] + H+ [cytosol] + Maltose [cytosol] + phosphate [cytosol]. maltose transport via ABC system, periplasmatic (EC 3.6.3.19), no gene assigned.
- Maltose [periplasm] + Phosphoenolpyruvate [cytosol] → Maltose 6-phosphate [cytosol] + Pyruvate [cytosol]. maltose transport via PEP:Pyr PTS, periplasmatic, no gene assigned.
- L-malate [extracellular space] ⇌ L-malate [periplasm]. (S)-malate(2-) diffusion extracellular to periplasm, no gene assigned.
- 2 H+ [periplasm] + L-malate [periplasm] → 2 H+ [cytosol] + L-malate [cytosol]. Malate transport via proton symport (2 H), periplasmatic, no gene assigned.
- D-Mannose 6-phosphate [extracellular space] ⇌ D-Mannose 6-phosphate [periplasm]. D-Mannose 6-phosphate diffusion extracellular to periplasm, no gene assigned.
- D-Mannose 6-phosphate [periplasm] + 2 phosphate [cytosol] → D-Mannose 6-phosphate [cytosol] + 2 phosphate [periplasm]. Mannose-6-phosphate transport via phosphate antiport, periplasmatic, no gene assigned.
- mannotriose (beta-1,4) [extracellular space] ⇌ mannotriose (beta-1,4) [periplasm]. mannotriose (beta-1,4) diffusion extracellular to periplasm, no gene assigned.
- ATP [cytosol] + H2O [cytosol] + mannotriose (beta-1,4) [periplasm] → ADP [cytosol] + H+ [cytosol] + mannotriose (beta-1,4) [cytosol] + phosphate [cytosol]. mannotriose transport via ABC transporter, periplasmatic, no gene assigned.
- D-Mannose [extracellular space] ⇌ D-Mannose [periplasm]. D-Mannose diffusion extracellular to periplasm, no gene assigned.
- ATP [cytosol] + H2O [cytosol] + D-Mannose [periplasm] → ADP [cytosol] + H+ [cytosol] + D-Mannose [cytosol] + phosphate [cytosol]. mannose transport via ABC transporter, periplasmatic, no gene assigned.
- D-Mannose [periplasm] + Phosphoenolpyruvate [cytosol] → D-Mannose 6-phosphate [cytosol] + Pyruvate [cytosol]. D-mannose transport via PEP:Pyr PTS, periplasmatic, no gene assigned.
- Midazolam-Glucuronide [extracellular space] ⇌ Midazolam-Glucuronide [periplasm]. Midazolam-Glucuronide diffusion extracellular to periplasm, no gene assigned.
- H+ [periplasm] + Midazolam-Glucuronide [periplasm] → H+ [cytosol] + Midazolam-Glucuronide [cytosol]. Glucuronate transport in via proton symport Midazolam-glucuronide, periplasmatic, no gene assigned.
- Midazolam Glucuronide [extracellular space] ⇌ Midazolam Glucuronide [periplasm]. Midazolam Glucuronide diffusion extracellular to periplasm, no gene assigned.
- H+ [periplasm] + Midazolam Glucuronide [periplasm] → H+ [cytosol] + Midazolam Glucuronide [cytosol]. Glucuronate transport in via proton symport Midazolam Glucuronide, periplasmatic, no gene assigned.
- Midazolam [cytosol] → Midazolam [periplasm]. beta-glucuronidase reaction product export Midazolam, periplasmatic, no gene assigned.
- Midazolam [extracellular space] ⇌ Midazolam [periplasm]. Midazolam diffusion extracellular to periplasm, no gene assigned.
- methanol [extracellular space] ⇌ methanol [periplasm]. methanol diffusion extracellular to periplasm, no gene assigned.
- methanol [periplasm] ⇌ methanol [cytosol]. Methanol Diffusion, periplasmatic, no gene assigned.
- L-methionyl-L-alanine [extracellular space] ⇌ L-methionyl-L-alanine [periplasm]. L-methionyl-L-alanine diffusion extracellular to periplasm, no gene assigned.
- ATP [cytosol] + H2O [cytosol] + L-methionyl-L-alanine [periplasm] → ADP [cytosol] + H+ [cytosol] + L-methionyl-L-alanine [cytosol] + phosphate [cytosol]. L-methionyl-L-alanine transport via ABC system, periplasmatic, no gene assigned.
- L-methionine-R-sulfoxide [extracellular space] ⇌ L-methionine-R-sulfoxide [periplasm]. L-methionine-R-sulfoxide diffusion extracellular to periplasm, no gene assigned.
- ATP [cytosol] + H2O [cytosol] + L-methionine-R-sulfoxide [periplasm] → ADP [cytosol] + H+ [cytosol] + L-methionine-R-sulfoxide [cytosol] + phosphate [cytosol]. L-methionine R-oxide transport via ABC system, periplasmatic, no gene assigned.
- L-Methionine Sulfoxide [extracellular space] ⇌ L-Methionine Sulfoxide [periplasm]. L-Methionine Sulfoxide diffusion extracellular to periplasm, no gene assigned.
- ATP [cytosol] + H2O [cytosol] + L-Methionine Sulfoxide [periplasm] → ADP [cytosol] + H+ [cytosol] + L-Methionine Sulfoxide [cytosol] + phosphate [cytosol]. L-methionine S-oxide transport via ABC system, periplasmatic, no gene assigned.
- D-Methionine [extracellular space] ⇌ D-Methionine [periplasm]. D-Methionine diffusion extracellular to periplasm, no gene assigned.
- ATP [cytosol] + H2O [cytosol] + D-Methionine [periplasm] → ADP [cytosol] + H+ [cytosol] + D-Methionine [cytosol] + phosphate [cytosol]. D-methionine transport via ABC system, periplasmatic, no gene assigned.
- L-methionine [extracellular space] ⇌ L-methionine [periplasm]. L-methionine diffusion extracellular to periplasm, no gene assigned.
- magnesium [extracellular space] ⇌ magnesium [periplasm]. magnesium diffusion extracellular to periplasm, no gene assigned.
- ATP [cytosol] + H2O [cytosol] + magnesium [periplasm] → ADP [cytosol] + H+ [cytosol] + magnesium [cytosol] + phosphate [cytosol]. magnesium transport via ABC system, periplasmatic, no gene assigned.
- magnesium [cytosol] ⇌ magnesium [periplasm]. magnesium transport in/out via permease (no H+), periplasmatic, no gene assigned.
- Misonidazole Glucuronide [extracellular space] ⇌ Misonidazole Glucuronide [periplasm]. Misonidazole Glucuronide diffusion extracellular to periplasm, no gene assigned.
- H+ [periplasm] + Misonidazole Glucuronide [periplasm] → H+ [cytosol] + Misonidazole Glucuronide [cytosol]. Glucuronate transport in via proton symport Misonidazole Glucuronide, periplasmatic, no gene assigned.
- Misonidazole [cytosol] → Misonidazole [periplasm]. beta-glucuronidase reaction product export Misonidazole, periplasmatic, no gene assigned.
- Misonidazole [extracellular space] ⇌ Misonidazole [periplasm]. Misonidazole diffusion extracellular to periplasm, no gene assigned.
- Menaquinone 8 [cytosol] ⇌ Menaquinone 8 [periplasm]. Menaquinone Secretion/ Uptake (Menaquinone 8), periplasmatic, no gene assigned.
- Menaquinone 8 [extracellular space] ⇌ Menaquinone 8 [periplasm]. Menaquinone 8 diffusion extracellular to periplasm, no gene assigned.
- Mn2+ [extracellular space] ⇌ Mn2+ [periplasm]. Mn2+ diffusion extracellular to periplasm, no gene assigned.
- ATP [cytosol] + H2O [cytosol] + Mn2+ [periplasm] → ADP [cytosol] + H+ [cytosol] + Mn2+ [cytosol] + phosphate [cytosol]. manganese transport via ABC system, periplasmatic, no gene assigned.
- H+ [periplasm] + Mn2+ [periplasm] → H+ [cytosol] + Mn2+ [cytosol]. manganese transport in via proton symport, periplasmatic, no gene assigned.
- D-Mannitol [extracellular space] ⇌ D-Mannitol [periplasm]. D-Mannitol diffusion extracellular to periplasm, no gene assigned.
- D-Mannitol [periplasm] + Phosphoenolpyruvate [cytosol] → D-Mannitol 1-phosphate [cytosol] + Pyruvate [cytosol]. mannitol transport via PEP:Pyr PTS, periplasmatic, no gene assigned.

Subsystem: Transport, periplasmatic